Sterol Biosynthesis in an organism or community that the file does not name
Subsystem of SRR9220233.asm1 (Gibbons-Lab/2021_microbiome_course_data), a genome-scale metabolic model of an organism or community that the file does not name. It holds 4 reactions and 1 gene.
The model file names no subsystems; reactions are grouped by the subsystem or pathway that their identifiers have in BiGG, VMH, KEGG or MetaCyc, so a group may be only a fragment of its pathway.

1. Hydroxymethylglutaryl CoA reductase (HMGCOAR), EC 1.1.1.34
   CoA + R Mevalonate + 2 NADP+ <=> 2 H+ + Hydroxymethylglutaryl CoA + 2 NADPH  (cytosol)

2. Mevalonate kinase  atp (MEVK1), EC 2.7.1.36
   ATP + R Mevalonate => R 5 Phosphomevalonate + ADP + H+  (cytosol)
   Genes: k141_18_44

3. Phosphomevalonate kinase (PMEVK), EC 2.7.4.2
   R 5 Phosphomevalonate + ATP => R 5 Diphosphomevalonate + ADP  (cytosol)

4. Diphosphomevalonate decarboxylase (DPMVD), EC 4.1.1.33
   R 5 Diphosphomevalonate + ATP => ADP + CO2 + Isopentenyl diphosphate + Phosphate  (cytosol)